One subsystem of Lactobacillus paracasei subsp. paracasei Lpp22 (Tjmoutinho/Lactobacillus), a genome-scale metabolic model of Lacticaseibacillus paracasei subsp. paracasei Lpp22: 3 reactions and 2 genes.
The model file names no subsystems; reactions are grouped by the subsystem or pathway that their identifiers have in BiGG, VMH, KEGG or MetaCyc, so a group may be only a fragment of its pathway.

1. ATP:riboflavin 5'-phosphotransferase, EC 2.7.1.26
   ATP + Riboflavin <=> ADP + FMN + H+  (cytosol)
   Genes: 1256221_._3_._peg_._1078 and 1256221_._3_._peg_._1078

2. ATP:FMN adenylyltransferase, EC 2.7.7.2
   ATP + FMN => PPi + FAD  (cytosol)
   Genes: 1256221_._3_._peg_._1078 and 1256221_._3_._peg_._1078

3. 2,5-Diamino-6-hydroxy-4-(5-phosphoribosylamino)-pyrimidine 2-aminohydrolase, EC 3.5.4.26
   H2O + H+ + 2,5-Diamino-6-(5'-phosphoribosylamino)-4-pyrimidineone => NH3 + 5-Amino-6--5-phosphoribosylaminouracil  (cytosol)
   Genes: 1256221_._3_._peg_._1396

Subsystem: Riboflavin metabolism